Pathway: Microbial metabolism in diverse environments - Brevundimonas pondensis (part 1 of 2)
KEGG pathway bpon01120
Organism: Brevundimonas pondensis (Prokaryotes > Bacteria > Alphaproteobacteria > Brevundimonas)
Genes are placed on KEGG's reference pathway by orthology. The organism may not use every step.
Class: Pathway map

## Pentose phosphate pathway, non-oxidative phase, fructose-6P => ribose-5P (module M00007, complete in this genome)
Step 1: D-Fructose 6-phosphate + D-Glyceraldehyde 3-phosphate <=> D-Erythrose 4-phosphate + D-Xylulose 5-phosphate (R01067, EC 2.2.1.1). Catalysed by transketolase: tkt (IFE19_12230).
Step 2: D-Erythrose 4-phosphate + D-Fructose 6-phosphate <=> Sedoheptulose 7-phosphate + D-Glyceraldehyde 3-phosphate. Sedoheptulose 7-phosphate + D-Glyceraldehyde 3-phosphate <=> D-Erythrose 4-phosphate + D-Fructose 6-phosphate (R08575, EC 2.2.1.2). Catalysed by transaldolase: fsa (IFE19_00585).
Step 3: Sedoheptulose 7-phosphate + D-Glyceraldehyde 3-phosphate <=> D-Ribose 5-phosphate + D-Xylulose 5-phosphate (R01641, EC 2.2.1.1). Catalysed by transketolase: tkt.
Step 4: D-Xylulose 5-phosphate <=> D-Ribulose 5-phosphate. D-Ribulose 5-phosphate <=> D-Xylulose 5-phosphate (R01529, EC 5.1.3.1). Catalysed by ribulose-phosphate 3-epimerase: IFE19_17165.
Step 5: D-Ribulose 5-phosphate <=> D-Ribose 5-phosphate. D-Ribose 5-phosphate <=> D-Ribulose 5-phosphate (R01056, EC 5.3.1.6). Catalysed by ribose 5-phosphate isomerase A: rpiA (IFE19_10300).

## Entner-Doudoroff pathway, glucose-6P => glyceraldehyde-3P + pyruvate (module M00008, complete in this genome)
Step 1: beta-D-Glucose 6-phosphate <=> D-Glucono-1,5-lactone 6-phosphate. beta-D-Glucose 6-phosphate + NADP+ <=> D-Glucono-1,5-lactone 6-phosphate + NADPH + H+ (R02736, EC 1.1.1.363, 1.1.1.49). Catalysed by glucose-6-phosphate 1-dehydrogenase: zwf (IFE19_02105).
Step 2: D-Glucono-1,5-lactone 6-phosphate <=> 6-Phospho-D-gluconate. D-Glucono-1,5-lactone 6-phosphate + H2O <=> 6-Phospho-D-gluconate (R02035, EC 3.1.1.31). Catalysed by 6-phosphogluconolactonase: pgl (IFE19_02100).
Step 3: 6-Phospho-D-gluconate <=> 2-Dehydro-3-deoxy-6-phospho-D-gluconate. 6-Phospho-D-gluconate <=> 2-Dehydro-3-deoxy-6-phospho-D-gluconate + H2O (R02036, EC 4.2.1.12). Catalysed by phosphogluconate dehydratase: IFE19_02095.
Step 4: 2-Dehydro-3-deoxy-6-phospho-D-gluconate <=> D-Glyceraldehyde 3-phosphate + Pyruvate (R05605, EC 4.1.2.14). Catalysed by 2-dehydro-3-deoxyphosphogluconate aldolase / (4S)-4-hydroxy-2-oxoglutarate aldolase: IFE19_02040.

## Assimilatory sulfate reduction, sulfate => H2S (module M00176, complete in this genome)
Step 1: Sulfate <=> Adenylyl sulfate. ATP + Sulfate <=> Diphosphate + Adenylyl sulfate (R00529, EC 2.7.7.4). Catalysed by bifunctional enzyme CysN/CysC: cysC (IFE19_08595); sulfate adenylyltransferase subunit 2: cysD (IFE19_08600).
Step 2: Adenylyl sulfate <=> 3'-Phosphoadenylyl sulfate. ATP + Adenylyl sulfate <=> ADP + 3'-Phosphoadenylyl sulfate (R00509, EC 2.7.1.25). Catalysed by bifunctional enzyme CysN/CysC: cysC.
Step 3: 3'-Phosphoadenylyl sulfate <=> Sulfite. Thioredoxin + 3'-Phosphoadenylyl sulfate <=> Thioredoxin disulfide + Sulfite + Adenosine 3',5'-bisphosphate (R02021, EC 1.8.4.8). Catalysed by phosphoadenosine phosphosulfate reductase: IFE19_08630.
Step 4: Sulfite <=> Hydrogen sulfide. Hydrogen sulfide + 3 NADP+ + 3 H2O <=> Sulfite + 3 NADPH + 3 H+ (R00858, EC 1.8.1.2). Catalysed by sulfite reductase (NADPH) flavoprotein alpha-component: IFE19_02165; sulfite reductase (NADPH) hemoprotein beta-component: IFE19_08625.

## CAM (Crassulacean acid metabolism), dark (module M00168, complete in this genome)
Step 1: Phosphoenolpyruvate + CO2 <=> Oxaloacetate. Orthophosphate + Oxaloacetate <=> H2O + Phosphoenolpyruvate + CO2 (R00345, EC 4.1.1.31). Catalysed by phosphoenolpyruvate carboxylase: ppc (IFE19_16015).
Step 2: Oxaloacetate <=> (S)-Malate. (S)-Malate + NAD+ <=> Oxaloacetate + NADH + H+ (R00342, EC 1.1.1.37). Catalysed by malate dehydrogenase: mdh (IFE19_16940).

## CAM (Crassulacean acid metabolism), light (module M00169, complete in this genome)
Step 1: (S)-Malate <=> Pyruvate + CO2. (S)-Malate + NADP+ <=> Pyruvate + CO2 + NADPH + H+ (R00216, EC 1.1.1.40). Catalysed by malate dehydrogenase (oxaloacetate-decarboxylating)(NADP+): IFE19_16840.
Step 2: Pyruvate <=> Phosphoenolpyruvate. ATP + Pyruvate + Orthophosphate <=> AMP + Phosphoenolpyruvate + Diphosphate (R00206, EC 2.7.9.1). Catalysed by pyruvate, orthophosphate dikinase: IFE19_12055.

## Reductive pentose phosphate cycle (Calvin cycle) (module M00165, partly present)
Step 1: CO2 + D-Ribulose 1,5-bisphosphate <=> 3-Phospho-D-glycerate. Reaction R00024. No gene is listed for this step.
Step 2: 3-Phospho-D-glycerate <=> 3-Phospho-D-glyceroyl phosphate. ATP + 3-Phospho-D-glycerate <=> ADP + 3-Phospho-D-glyceroyl phosphate (R01512, EC 2.7.2.3). Catalysed by phosphoglycerate kinase: IFE19_12275.
Step 3: 3-Phospho-D-glyceroyl phosphate <=> D-Glyceraldehyde 3-phosphate. D-Glyceraldehyde 3-phosphate + Orthophosphate + NAD+ <=> 3-Phospho-D-glyceroyl phosphate + NADH + H+ (R01061, EC 1.2.1.12, 1.2.1.59). Catalysed by glyceraldehyde 3-phosphate dehydrogenase (phosphorylating): gap (IFE19_12265); glyceraldehyde-3-phosphate dehydrogenase (NAD(P)+) (phosphorylating): IFE19_05335. Alternatively: D-Glyceraldehyde 3-phosphate + Orthophosphate + NADP+ <=> 3-Phospho-D-glyceroyl phosphate + NADPH + H+ (R01063, EC 1.2.1.59). Catalysed by glyceraldehyde-3-phosphate dehydrogenase (NAD(P)+) (phosphorylating): IFE19_05335.
Step 4: D-Glyceraldehyde 3-phosphate <=> Glycerone phosphate (R01015, EC 5.3.1.1). Catalysed by triosephosphate isomerase (TIM): IFE19_08900.
Step 5: D-Glyceraldehyde 3-phosphate + Glycerone phosphate <=> D-Fructose 1,6-bisphosphate. D-Fructose 1,6-bisphosphate <=> Glycerone phosphate + D-Glyceraldehyde 3-phosphate (R01068, EC 4.1.2.13). Catalysed by fructose-bisphosphate aldolase, class II: IFE19_12280.
Step 6: D-Fructose 1,6-bisphosphate <=> D-Fructose 6-phosphate. D-Fructose 1,6-bisphosphate + H2O <=> D-Fructose 6-phosphate + Orthophosphate (R00762, EC 3.1.3.11). Catalysed by fructose-1,6-bisphosphatase I: IFE19_12845.
Step 7: D-Fructose 6-phosphate + D-Glyceraldehyde 3-phosphate <=> D-Erythrose 4-phosphate + D-Xylulose 5-phosphate. Reaction R01067 (tkt), as in step 1 of module M00007.
Step 8: D-Erythrose 4-phosphate + Glycerone phosphate <=> Sedoheptulose 1,7-bisphosphate. Sedoheptulose 1,7-bisphosphate <=> Glycerone phosphate + D-Erythrose 4-phosphate (R01829, EC 4.1.2.13). Catalysed by fructose-bisphosphate aldolase, class II: IFE19_12280.
Step 9: From the product of step 7: D-Erythrose 4-phosphate + D-Fructose 6-phosphate <=> Sedoheptulose 7-phosphate + D-Glyceraldehyde 3-phosphate. Reaction R08575 (fsa), as in step 2 of module M00007.
Step 10: From the product of step 8: Sedoheptulose 1,7-bisphosphate <=> Sedoheptulose 7-phosphate. Reaction R01845. No gene is listed for this step.
Step 11: Sedoheptulose 7-phosphate + D-Glyceraldehyde 3-phosphate <=> D-Ribose 5-phosphate + D-Xylulose 5-phosphate. Reaction R01641 (tkt), as in step 3 of module M00007.
Step 12: D-Ribose 5-phosphate <=> D-Ribulose 5-phosphate. Reaction R01056 (rpiA), as in step 5 of module M00007.
Step 13: From the product of step 11: D-Xylulose 5-phosphate <=> D-Ribulose 5-phosphate. Reaction R01529 (IFE19_17165), as in step 4 of module M00007.
Step 14: D-Ribulose 5-phosphate <=> D-Ribulose 1,5-bisphosphate. Reaction R01523. No gene is listed for this step.

## Pentose phosphate pathway (Pentose phosphate cycle) (module M00004, partly present)
Step 1: beta-D-Glucose 6-phosphate <=> D-Glucono-1,5-lactone 6-phosphate. Reaction R02736 (zwf), as in step 1 of module M00008. Alternatively: beta-D-Glucose 6-phosphate + NAD+ <=> D-Glucono-1,5-lactone 6-phosphate + NADH + H+ (R10907, EC 1.1.1.363). Catalysed by glucose-6-phosphate 1-dehydrogenase: zwf.
Step 2: D-Glucono-1,5-lactone 6-phosphate <=> 6-Phospho-D-gluconate. Reaction R02035 (pgl), as in step 2 of module M00008.
Step 3: 6-Phospho-D-gluconate <=> D-Ribulose 5-phosphate. Reaction R01528 or R10221. No gene is listed for this step.
Step 4: D-Ribulose 5-phosphate <=> D-Xylulose 5-phosphate. Reaction R01529 (IFE19_17165), as in step 4 of module M00007.
Step 5: From the product of step 3: D-Ribulose 5-phosphate <=> D-Ribose 5-phosphate. Reaction R01056 (rpiA), as in step 5 of module M00007.
Step 6: D-Ribose 5-phosphate + D-Xylulose 5-phosphate <=> Sedoheptulose 7-phosphate + D-Glyceraldehyde 3-phosphate. Reaction R01641 (tkt), as in step 3 of module M00007.
Step 7: Sedoheptulose 7-phosphate + D-Glyceraldehyde 3-phosphate <=> D-Erythrose 4-phosphate + D-Fructose 6-phosphate. Reaction R08575 (fsa), as in step 2 of module M00007.
Step 8: D-Erythrose 4-phosphate + D-Xylulose 5-phosphate <=> D-Fructose 6-phosphate + D-Glyceraldehyde 3-phosphate. Reaction R01067 (tkt), as in step 1 of module M00007.
Step 9: D-Fructose 6-phosphate <=> alpha-D-Glucose 6-phosphate. alpha-D-Glucose 6-phosphate <=> D-Fructose 6-phosphate (R13199, EC 5.3.1.9). Catalysed by glucose-6-phosphate isomerase: pgi (IFE19_17040).
Step 10: alpha-D-Glucose 6-phosphate <=> beta-D-Glucose 6-phosphate (R02739, EC 5.3.1.9). Catalysed by glucose-6-phosphate isomerase: pgi.

## Reductive citrate cycle (Arnon-Buchanan cycle) (module M00173, partly present)
Step 1: Acetyl-CoA <=> Pyruvate. Reaction R01196 or R10866. No gene is listed for this step.
Step 2: Pyruvate <=> Phosphoenolpyruvate. ATP + Pyruvate + H2O <=> AMP + Phosphoenolpyruvate + Orthophosphate (R00199, EC 2.7.9.2). Catalysed by pyruvate, water dikinase: ppsA (IFE19_05300). Alternatively: Reaction R00206 (IFE19_12055), as in step 2 of module M00169.
Step 3: Phosphoenolpyruvate <=> Oxaloacetate. Reaction R00345 (ppc), as in step 1 of module M00168.
Step 4: Oxaloacetate <=> (S)-Malate. Reaction R00342 (mdh), as in step 2 of module M00168.
Step 5: (S)-Malate <=> Fumarate. (S)-Malate <=> Fumarate + H2O (R01082, EC 4.2.1.2). Catalysed by fumarate hydratase, class II: fumC (IFE19_08965).
Step 6: Fumarate <=> Succinate. Quinone + Succinate <=> Hydroquinone + Fumarate (R02164, EC 1.3.5.1). Catalysed by succinate dehydrogenase flavoprotein subunit: IFE19_16915; succinate dehydrogenase iron-sulfur subunit: IFE19_16910; succinate dehydrogenase cytochrome b subunit: sdhC (IFE19_16925); succinate dehydrogenase membrane anchor subunit: IFE19_16920.
Step 7: Succinate <=> Succinyl-CoA. ATP + Succinate + CoA <=> ADP + Orthophosphate + Succinyl-CoA (R00405, EC 6.2.1.5). Catalysed by succinyl-CoA synthetase alpha subunit: sucD (IFE19_17210); succinyl-CoA synthetase beta subunit: sucC (IFE19_17205).
Step 8: Succinyl-CoA <=> 2-Oxoglutarate. Reaction R01197. No gene is listed for this step.
Step 9: 2-Oxoglutarate <=> Isocitrate. Reaction R00267. No gene is listed for this step.
Step 10: Isocitrate <=> cis-Aconitate. Isocitrate <=> cis-Aconitate + H2O (R01900, EC 4.2.1.3). Catalysed by aconitate hydratase 2 / 2-methylisocitrate dehydratase: acnB (IFE19_16740); aconitate hydratase A / 2-methylisocitrate dehydratase: acnA (IFE19_16750).
Step 11: cis-Aconitate <=> Citrate. Citrate <=> cis-Aconitate + H2O (R01325, EC 4.2.1.3). Catalysed by aconitate hydratase 2 / 2-methylisocitrate dehydratase: acnB; aconitate hydratase A / 2-methylisocitrate dehydratase: acnA.
Step 12: Citrate <=> (3S)-Citryl-CoA. Reaction R01322. No gene is listed for this step.
Step 13: (3S)-Citryl-CoA <=> Oxaloacetate + Acetyl-CoA. Reaction R00354. No gene is listed for this step.

## Ethylmalonyl pathway (module M00373, partly present)
Step 1: Acetyl-CoA <=> Acetoacetyl-CoA. 2 Acetyl-CoA <=> CoA + Acetoacetyl-CoA (R00238, EC 2.3.1.16, 2.3.1.9). Catalysed by acetyl-CoA C-acetyltransferase: IFE19_00380, IFE19_04210, IFE19_04245, IFE19_08560, IFE19_11460, IFE19_14430, IFE19_14565.
Step 2: Acetoacetyl-CoA <=> (R)-3-Hydroxybutanoyl-CoA. (R)-3-Hydroxybutanoyl-CoA + NADP+ <=> Acetoacetyl-CoA + NADPH + H+ (R01977, EC 1.1.1.36). Catalysed by acetoacetyl-CoA reductase: phbB (IFE19_14050).
Step 3: (R)-3-Hydroxybutanoyl-CoA <=> Crotonoyl-CoA. (R)-3-Hydroxybutanoyl-CoA <=> Crotonoyl-CoA + H2O (R03027, EC 4.2.1.55). Catalysed by 3-hydroxybutyryl-CoA dehydratase: IFE19_12795.
Step 4: Crotonoyl-CoA <=> (2S)-Ethylmalonyl-CoA. Reaction R09291. No gene is listed for this step.
Step 5: (2S)-Ethylmalonyl-CoA <=> (2R)-Ethylmalonyl-CoA (R09979, EC 5.1.99.1). Catalysed by methylmalonyl-CoA/ethylmalonyl-CoA epimerase: mce (IFE19_11140).
Step 6: (2R)-Ethylmalonyl-CoA <=> (2S)-Methylsuccinyl-CoA. Reaction R09292. No gene is listed for this step.
Step 7: (2S)-Methylsuccinyl-CoA <=> 2-Methylfumaryl-CoA. Reaction R09293. No gene is listed for this step.
Step 8: 2-Methylfumaryl-CoA <=> L-erythro-3-Methylmalyl-CoA. Reaction R05076. No gene is listed for this step.
Step 9: L-erythro-3-Methylmalyl-CoA <=> Propanoyl-CoA + Glyoxylate. Reaction R00934. No gene is listed for this step.
Step 10: Glyoxylate <=> L-Malyl-CoA. Reaction R00473. No gene is listed for this step.
Step 11: L-Malyl-CoA <=> (S)-Malate. Reaction R10612. No gene is listed for this step.
Step 12: From the product of step 9: Propanoyl-CoA <=> (S)-Methylmalonyl-CoA. ATP + Propanoyl-CoA + HCO3- <=> ADP + Orthophosphate + (S)-Methylmalonyl-CoA (R01859, EC 6.4.1.3). Catalysed by propionyl-CoA carboxylase alpha subunit: IFE19_11155; propionyl-CoA carboxylase beta subunit: IFE19_11160.
Step 13: (S)-Methylmalonyl-CoA <=> (R)-Methylmalonyl-CoA. (R)-Methylmalonyl-CoA <=> (S)-Methylmalonyl-CoA (R02765, EC 5.1.99.1). Catalysed by methylmalonyl-CoA/ethylmalonyl-CoA epimerase: mce.
Step 14: (R)-Methylmalonyl-CoA <=> Succinyl-CoA (R00833, EC 5.4.99.2). Catalysed by methylmalonyl-CoA mutase: scpA (IFE19_11145), IFE19_11150.

## Galacturonate degradation, bacteria, galacturonate => pyruvate + glyceraldehyde-3P (module M00631, partly present)
Step 1: D-Galacturonate <=> D-Tagaturonate (R01983, EC 5.3.1.12). Catalysed by glucuronate isomerase: uxaC (IFE19_04405).
Step 2: D-Tagaturonate <=> D-Altronate. Reaction R02555. No gene is listed for this step.
Step 3: D-Altronate <=> 2-Dehydro-3-deoxy-D-gluconate. Reaction R01540. No gene is listed for this step.
Step 4: 2-Dehydro-3-deoxy-D-gluconate <=> 2-Dehydro-3-deoxy-6-phospho-D-gluconate. ATP + 2-Dehydro-3-deoxy-D-gluconate <=> ADP + 2-Dehydro-3-deoxy-6-phospho-D-gluconate (R01541, EC 2.7.1.45). Catalysed by 2-dehydro-3-deoxygluconokinase: IFE19_04425.
Step 5: 2-Dehydro-3-deoxy-6-phospho-D-gluconate <=> Pyruvate + D-Glyceraldehyde 3-phosphate. Reaction R05605 (IFE19_02040), as in step 4 of module M00008.

## Dimethylsulfoniopropionate (DMSP) degradation, demethylation pathway, DMSP => methanethiol (module M00990, partly present)
Step 1: S,S-Dimethyl-beta-propiothetin <=> 3-(Methylthio)propanoate. Reaction R10333. No gene is listed for this step.
Step 2: 3-(Methylthio)propanoate <=> 3-(Methylthio)propanoyl-CoA. ATP + 3-(Methylthio)propanoate + CoA <=> AMP + Diphosphate + 3-(Methylthio)propanoyl-CoA (R10820, EC 6.2.1.44). Catalysed by 3-(methylthio)propionyl---CoA ligase: IFE19_10590.
Step 3: 3-(Methylthio)propanoyl-CoA <=> 3-(Methylthio)acryloyl-CoA. 3-(Methylthio)propanoyl-CoA + Acceptor <=> 3-(Methylthio)acryloyl-CoA + Reduced acceptor (R11130, EC 1.3.99.41). Catalysed by 3-(methylsulfanyl)propanoyl-CoA dehydrogenase: IFE19_08320, IFE19_13995.
Step 4: 3-(Methylthio)acryloyl-CoA <=> Methanethiol + Acetaldehyde. Reaction R10936. No gene is listed for this step.

## Further reactions
- Acetyl-CoA <=> Malonyl-CoA. ATP + Acetyl-CoA + HCO3- <=> ADP + Orthophosphate + Malonyl-CoA (R00742, EC 6.4.1.2). Catalysed by acetyl-CoA carboxylase, biotin carboxylase subunit: accC (IFE19_07030); acetyl-CoA carboxylase carboxyl transferase subunit alpha: IFE19_07315; acetyl-CoA carboxylase carboxyl transferase subunit beta: IFE19_00095; acetyl-CoA carboxylase biotin carboxyl carrier protein: accB (IFE19_07035).
- 3-Hydroxypropionyl-CoA <=> Propenoyl-CoA. 3-Hydroxypropionyl-CoA <=> Propenoyl-CoA + H2O (R03045, EC 4.2.1.17). Catalysed by 3-hydroxyacyl-CoA dehydrogenase / enoyl-CoA hydratase / 3-hydroxybutyryl-CoA epimerase: IFE19_00375.
- Crotonoyl-CoA <=> (S)-3-Hydroxybutanoyl-CoA. (S)-3-Hydroxybutanoyl-CoA <=> Crotonoyl-CoA + H2O (R03026, EC 4.2.1.17). Catalysed by 3-hydroxyacyl-CoA dehydrogenase / enoyl-CoA hydratase / 3-hydroxybutyryl-CoA epimerase: IFE19_00375.
- (S)-3-Hydroxybutanoyl-CoA <=> Acetoacetyl-CoA. (S)-3-Hydroxybutanoyl-CoA + NAD+ <=> Acetoacetyl-CoA + NADH + H+ (R01975, EC 1.1.1.35). Catalysed by 3-hydroxyacyl-CoA dehydrogenase / enoyl-CoA hydratase / 3-hydroxybutyryl-CoA epimerase: IFE19_00375.
- 2-Hydroxy-2,4-pentadienoate <=> 4-Hydroxy-2-oxopentanoate. 2-Hydroxy-2,4-pentadienoate + H2O <=> 4-Hydroxy-2-oxopentanoate (R02601, EC 4.2.1.80). Catalysed by 2-keto-4-pentenoate hydratase: IFE19_04445.
- Oxaloacetate + Acetyl-CoA <=> Citrate. Citrate + CoA <=> Acetyl-CoA + H2O + Oxaloacetate (R00351, EC 2.3.3.1). Catalysed by citrate synthase: gltA (IFE19_08955).
- 2-Oxoglutarate <=> L-Glutamate. L-Glutamate + NADP+ + H2O <=> 2-Oxoglutarate + Ammonia + NADPH + H+ (R00248, EC 1.4.1.13). Catalysed by glutamate synthase (NADPH) large chain: gltB (IFE19_15680); glutamate synthase (NADPH) small chain: IFE19_15675.
- Glutarate <=> Glutaryl-CoA. Glutarate + Succinyl-CoA <=> Glutaryl-CoA + Succinate (R13035, EC 2.8.3.-). Catalysed by glutaryl-CoA transferase: IFE19_17230.
- Glutaryl-CoA <=> Crotonoyl-CoA. Glutaryl-CoA + Electron-transferring flavoprotein <=> Crotonoyl-CoA + Reduced electron-transferring flavoprotein + CO2 (R02488, EC 1.3.8.6). Catalysed by glutaryl-CoA dehydrogenase: IFE19_17245.
- Glycine <=> L-Serine. 5,10-Methylenetetrahydrofolate + Glycine + H2O <=> Tetrahydrofolate + L-Serine (R00945, EC 2.1.2.1). Catalysed by glycine hydroxymethyltransferase: IFE19_10250.
- Hydroxypyruvate <=> D-Glycerate. D-Glycerate + NAD+ <=> Hydroxypyruvate + NADH + H+ (R01388, EC 1.1.1.26). Catalysed by glyoxylate reductase: IFE19_17345.
- 2-Phospho-D-glycerate <=> Phosphoenolpyruvate. 2-Phospho-D-glycerate <=> Phosphoenolpyruvate + H2O (R00658, EC 4.2.1.11). Catalysed by enolase 1/2/3: eno (IFE19_08245).
- trans-Cinnamate <=> cis-3-(3-Carboxyethenyl)-3,5-cyclohexadiene-1,2-diol. trans-Cinnamate + Oxygen + NADH + H+ <=> cis-3-(3-Carboxyethenyl)-3,5-cyclohexadiene-1,2-diol + NAD+ (R06783, EC 1.14.12.19). Catalysed by 3-phenylpropionate/trans-cinnamate dioxygenase ferredoxin reductase component: IFE19_02150, IFE19_05055, IFE19_06470.
- 5-Carboxy-2-pentenoyl-CoA <=> (3S)-3-Hydroxyadipyl-CoA. 5-Carboxy-2-pentenoyl-CoA + H2O <=> (3S)-3-Hydroxyadipyl-CoA (R06942, EC 4.2.1.17). Catalysed by 3-hydroxyacyl-CoA dehydrogenase / enoyl-CoA hydratase / 3-hydroxybutyryl-CoA epimerase: IFE19_00375.
- (3S)-3-Hydroxyadipyl-CoA <=> 3-Oxoadipyl-CoA. (3S)-3-Hydroxyadipyl-CoA + NAD+ <=> 3-Oxoadipyl-CoA + NADH + H+ (R06941, EC 1.1.1.157, 1.1.1.35). Catalysed by 3-hydroxybutyryl-CoA dehydrogenase: IFE19_15875; 3-hydroxyacyl-CoA dehydrogenase / enoyl-CoA hydratase / 3-hydroxybutyryl-CoA epimerase: IFE19_00375.
- 3-Oxoadipyl-CoA <=> Succinyl-CoA. Succinyl-CoA + Acetyl-CoA <=> CoA + 3-Oxoadipyl-CoA (R00829, EC 2.3.1.16). Catalysed by acetyl-CoA acyltransferase: IFE19_14565.
- Acetate <=> Acetyl phosphate. ATP + Acetate <=> ADP + Acetyl phosphate (R00315, EC 2.7.2.1). Catalysed by acetate kinase: IFE19_05355.
- 10-Formyltetrahydrofolate <=> 5,10-Methenyltetrahydrofolate. 5,10-Methenyltetrahydrofolate + H2O <=> 10-Formyltetrahydrofolate + H+ (R01655, EC 3.5.4.9). Catalysed by methylenetetrahydrofolate dehydrogenase (NADP+) / methenyltetrahydrofolate cyclohydrolase: folD (IFE19_10395).
- 5,10-Methenyltetrahydrofolate <=> 5,10-Methylenetetrahydrofolate. 5,10-Methylenetetrahydrofolate + NADP+ <=> 5,10-Methenyltetrahydrofolate + NADPH (R01220, EC 1.5.1.5). Catalysed by methylenetetrahydrofolate dehydrogenase (NADP+) / methenyltetrahydrofolate cyclohydrolase: folD.
- 5,10-Methylenetetrahydrofolate <=> 5-Methyltetrahydrofolate. 5-Methyltetrahydrofolate + NAD+ <=> 5,10-Methylenetetrahydrofolate + NADH + H+ (R07168, EC 1.5.1.54). Catalysed by methylenetetrahydrofolate reductase (NADH): metF (IFE19_10545).
- Naphthalene <=> cis-1,2-Dihydronaphthalene-1,2-diol. Naphthalene + Oxygen + NADH + H+ <=> cis-1,2-Dihydronaphthalene-1,2-diol + NAD+ (R02968, EC 1.14.12.12). Catalysed by naphthalene 1,2-dioxygenase ferredoxin component: IFE19_06485.
- (2R)-3-Sulfolactate <=> 3-Sulfopyruvate. (2R)-3-Sulfolactate + NAD+ <=> 3-Sulfopyruvate + NADH + H+ (R07136, EC 1.1.1.37). Catalysed by malate dehydrogenase: mdh.
- L-Aspartate <=> 4-Phospho-L-aspartate. ATP + L-Aspartate <=> ADP + 4-Phospho-L-aspartate (R00480, EC 2.7.2.4). Catalysed by aspartate kinase: IFE19_15050.
- 4-Phospho-L-aspartate <=> L-Aspartate 4-semialdehyde. L-Aspartate 4-semialdehyde + Orthophosphate + NADP+ <=> 4-Phospho-L-aspartate + NADPH + H+ (R02291, EC 1.2.1.11). Catalysed by aspartate-semialdehyde dehydrogenase: IFE19_16950.
- 5-Carboxymethyl-2-hydroxymuconate <=> 5-Carboxy-2-oxohept-3-enedioate (R04379, EC 5.3.3.10). Catalysed by 5-carboxymethyl-2-hydroxymuconate isomerase: IFE19_09205.
- 3-Oxopropanoate <=> Acetyl-CoA. 3-Oxopropanoate + CoA + NAD+ <=> Acetyl-CoA + CO2 + NADH + H+ (R00705, EC 1.2.1.18, 1.2.1.27). Catalysed by malonate-semialdehyde dehydrogenase (acetylating) / methylmalonate-semialdehyde dehydrogenase: IFE19_11185.
- 3-Oxopropanoate <=> Acetyl-CoA. 3-Oxopropanoate + CoA + NADP+ <=> Acetyl-CoA + CO2 + NADPH + H+ (R00706, EC 1.2.1.18). Catalysed by malonate-semialdehyde dehydrogenase (acetylating) / methylmalonate-semialdehyde dehydrogenase: IFE19_11185.
- Salicylate <=> 2,5-Dihydroxybenzoate. Salicylate + NADH + Oxygen + H+ <=> 2,5-Dihydroxybenzoate + NAD+ + H2O (R07709, EC 1.14.13.172). Catalysed by naphthalene 1,2-dioxygenase ferredoxin component: IFE19_06485; salicylate 5-hydroxylase large subunit: IFE19_06475; salicylate 5-hydroxylase small subunit: IFE19_06480.
- Salicylate <=> 2,5-Dihydroxybenzoate. Salicylate + NADPH + Oxygen + H+ <=> 2,5-Dihydroxybenzoate + NADP+ + H2O (R07710, EC 1.14.13.172). Catalysed by naphthalene 1,2-dioxygenase ferredoxin component: IFE19_06485; salicylate 5-hydroxylase large subunit: IFE19_06475; salicylate 5-hydroxylase small subunit: IFE19_06480.
- (Z)-But-2-ene-1,2,3-tricarboxylate <=> (2S,3R)-3-Hydroxybutane-1,2,3-tricarboxylate. (2S,3R)-3-Hydroxybutane-1,2,3-tricarboxylate <=> (Z)-But-2-ene-1,2,3-tricarboxylate + H2O (R04425, EC 4.2.1.99). Catalysed by aconitate hydratase 2 / 2-methylisocitrate dehydratase: acnB; aconitate hydratase A / 2-methylisocitrate dehydratase: acnA.
- Acetaldehyde <=> Acetate. Acetaldehyde + NAD+ + H2O <=> Acetate + NADH + H+ (R00710, EC 1.2.1.3). Catalysed by aldehyde dehydrogenase (NAD+): IFE19_04740.
- Acetaldehyde <=> Acetate. Acetaldehyde + NADP+ + H2O <=> Acetate + NADPH + H+ (R00711, EC 1.2.1.-). Catalysed by aldehyde dehydrogenase: IFE19_08495.
- Glycolate <=> Glyoxylate. Glycolate + NAD+ <=> Glyoxylate + NADH + H+ (R00717, EC 1.1.1.26). Catalysed by glyoxylate reductase: IFE19_17345.
- Succinate <=> Succinyl-CoA. Succinyl-CoA + Acetate <=> Acetyl-CoA + Succinate (R10343, EC 2.8.3.18). Catalysed by succinyl-CoA:acetate CoA-transferase: IFE19_07150.
- Fumarate + Acetoacetate <=> 4-Fumarylacetoacetate. Acetoacetate + Fumarate <=> 4-Fumarylacetoacetate + H2O (R01364, EC 3.7.1.2). Catalysed by fumarylacetoacetate (FAA) hydrolase: IFE19_01580.
- (S)-Malate <=> Glyoxylate. (S)-Malate + CoA <=> Acetyl-CoA + H2O + Glyoxylate (R00472, EC 2.3.3.9). Catalysed by malate synthase: IFE19_11345.
- Pyruvate <=> Phosphoenolpyruvate. ATP + Pyruvate <=> ADP + Phosphoenolpyruvate (R00200, EC 2.7.1.40). Catalysed by pyruvate kinase: pyk (IFE19_03440).
